Pantothenate and CoA biosynthesis in an organism or community that the file does not name
Subsystem of Aphanizomenon_flos-aquae_NIES-81_net_KBase_model (jackmeersman/ComputationalBiologyResearch), a genome-scale metabolic model of an organism or community that the file does not name. It holds 11 reactions and 12 genes.
The model file names no subsystems; reactions are grouped by the subsystem or pathway that their identifiers have in BiGG, VMH, KEGG or MetaCyc, so a group may be only a fragment of its pathway.

1. ATP:pantothenate 4'-phosphotransferase, EC 2.7.1.33
   ATP + PAN <=> ADP + H+ + 4-phosphopantothenate  (cytosol_0)
   Genes: kb|g.215706.CDS.1344 or kb|g.215706.CDS.1326 or kb|g.215706.CDS.473

2. 4 Phosphopantothenate L cysteine ligase, EC 6.3.2.5
   CTP + L-Cysteine + 4-phosphopantothenate => PPi + CMP + 2 H+ + (R)-4'-Phosphopantothenoyl-L-cysteine  (cytosol_0)
   Genes: kb|g.215706.CDS.5384

3. N-[(R)-4'-Phosphopantothenoyl]-L-cysteine carboxy-lyase, EC 4.1.1.36
   H+ + (R)-4'-Phosphopantothenoyl-L-cysteine => CO2 + Phosphopantetheine  (cytosol_0)
   Genes: (kb|g.215706.CDS.5384) and (kb|g.215706.CDS.5384)

4. ATP:pantetheine-4'-phosphate adenylyltransferase, EC 2.7.7.3
   ATP + Phosphopantetheine <=> PPi + Dephospho-CoA  (cytosol_0)
   Genes: ((kb|g.215706.CDS.347)) or ((kb|g.215706.CDS.3219))

5. ATP:dephospho-CoA 3'-phosphotransferase, EC 2.7.1.24
   ATP + Dephospho-CoA => ADP + CoA + H+  (cytosol_0)
   Genes: kb|g.215706.CDS.580

6. 4 Phosphopantothenate L cysteine ligase, EC 6.3.2.5, 6.3.2.51
   ATP + L-Cysteine + 4-phosphopantothenate => PPi + AMP + 2 H+ + (R)-4'-Phosphopantothenoyl-L-cysteine  (cytosol_0)
   Genes: kb|g.215706.CDS.5384

7. Pantoate NADP 2 oxidoreductase, EC 1.1.1.169
   NADP + Pantoate <=> NADPH + H+ + 2-Dehydropantoate  (cytosol_0)
   Genes: ((kb|g.215706.CDS.3090)) or ((kb|g.215706.CDS.1796)) or ((kb|g.215706.CDS.1796))

8. 5 10 Methylenetetrahydrofolate 3 methyl 2 oxobutanoate hydroxymethyltransferase, EC 2.1.2.11
   H2O + 3-Methyl-2-oxobutanoate + 5-10-Methylenetetrahydrofolate <=> Tetrahydrofolate + 2-Dehydropantoate  (cytosol_0)
   Genes: ((kb|g.215706.CDS.4180)) or ((kb|g.215706.CDS.5312))

9. 2,3-Dihydroxy-3-methylbutanoate:NADP+ oxidoreductase (isomerizing), EC 1.1.1.86
   NADPH + H+ + ALCTT <=> NADP + 2,3-Dihydroxy-isovalerate  (cytosol_0)
   Genes: ((kb|g.215706.CDS.3090)) or ((kb|g.215706.CDS.3090))

10. 2,3-Dihydroxy-3-methylbutanoate hydro-lyase, EC 4.2.1.9
   2,3-Dihydroxy-isovalerate => H2O + 3-Methyl-2-oxobutanoate  (cytosol_0)
   Genes: kb|g.215706.CDS.1341

11. CoA:apo-[acyl-carrier-protein] pantetheinephosphotransferase, EC 2.7.8.-, 2.7.8.7
   apo-ACP + CoA => Adenosine 3-5-bisphosphate + ACP  (cytosol_0)
   Genes: unknown gene

Genes: kb|g.215706.CDS.5384, kb|g.215706.CDS.1341, kb|g.215706.CDS.580, kb|g.215706.CDS.347, kb|g.215706.CDS.3219, kb|g.215706.CDS.1344, kb|g.215706.CDS.1326, kb|g.215706.CDS.473, kb|g.215706.CDS.3090, kb|g.215706.CDS.1796, kb|g.215706.CDS.4180, kb|g.215706.CDS.5312